# Carbapenem biosynthesis - Acinetobacter baumannii TYTH-1
KEGG pathway abh00332
Organism: Acinetobacter baumannii TYTH-1 (Prokaryotes > Bacteria > other Gammaproteobacteria > Acinetobacter)
Derived from the reference map by orthology, which does not show that the pathway is active here.
Class: Metabolism > Biosynthesis of other secondary metabolites

Carbapenems are broad-spectrum beta-lactam antibiotics, which are often considered as the antibiotics of last resort. A naturally occurring carbapenem, thienamycin, was first discovered in Streptomyces cattleya. This diagram shows how a simple carbapenem, carbapenem-3-carboxylate, is synthesized from malonyl-CoA and pyrroline-5-carboxylate. For structurally complex carbapenems, such as thienamycin, olivanic acid, epi-thienamycin and carbapenems of the OA-6129 group, uncertainty remains about the mechanism and timing for the inversion of the C-5 carbapenam bridgehead, the desaturation of the C-2/C-3 bond and the attachment of the C-2 and C-6 side chains.

Reactions:
L-Glutamate => L-Glutamyl 5-phosphate. ATP + L-Glutamate <=> ADP + L-Glutamyl 5-phosphate (R00239, EC 2.7.2.11). Catalysed by glutamate 5-kinase: M3Q_3009.
L-Glutamyl 5-phosphate => L-Glutamate 5-semialdehyde. L-Glutamate 5-semialdehyde + Orthophosphate + NADP+ <=> L-Glutamyl 5-phosphate + NADPH + H+ (R03313, EC 1.2.1.41). Catalysed by glutamate-5-semialdehyde dehydrogenase: M3Q_744.
